Citrate cycle (TCA cycle) in [Ruminococcus] sp. 2789STDY5608817 / [Eubacterium] sp. 2789STDY5834872 (metagenomic species pangenome msp_0655)
Subsystem of Gut microbiome atlas model msp_0655, a genome-scale metabolic model of [Ruminococcus] sp. 2789STDY5608817 / [Eubacterium] sp. 2789STDY5834872 (metagenomic species pangenome msp_0655). It holds 10 reactions.
The model file names no subsystems; reactions are grouped by the subsystem or pathway that their identifiers have in BiGG, VMH, KEGG or MetaCyc, so a group may be only a fragment of its pathway.

- H+ + Oxalosuccinate -> CO2 + 2-Oxoglutarate in the cytosol. Oxalosuccinate:NADP+ oxidoreductase (decarboxylating) (EC 1.1.1.42), no gene assigned.
- CoA + 2-Oxoglutarate + 2 Oxidizedferredoxin -> CO2 + 2 H+ + Succinyl-CoA + 2 Reducedferredoxin in the cytosol. 2-oxoglutarate:ferredoxin oxidoreductase (decarboxylating) (EC 1.2.7.3), no gene assigned.
- ATP + CoA + Succinate <-> ADP + Phosphate + Succinyl-CoA in the cytosol. Succinate:CoA ligase (ADP-forming) (EC 6.2.1.4, 6.2.1.5), no gene assigned.
- ATP + Pyruvate + H2CO3 <-> ADP + Phosphate + Oxaloacetate + H+ in the cytosol. Pyruvate:carbon-dioxide ligase (ADP-forming) (EC 6.4.1.1), no gene assigned.
- H2O + Acetyl-CoA + Oxaloacetate -> CoA + H+ + Citrate in the cytosol. Citrate oxaloacetate-lyase ((pro-3S)-CH2COO- -> acetyl-CoA) (EC 2.3.3.1, 2.3.3.3, 4.1.3.7), no gene assigned.
- Citrate <-> H2O + cis-Aconitate in the cytosol. citrate hydro-lyase (EC 4.2.1.3, 4.2.1.4), no gene assigned.
- Isocitrate <-> H2O + cis-Aconitate in the cytosol. isocitrate hydro-lyase (EC 4.2.1.3), no gene assigned.
- L-Malate <-> H2O + Fumarate in the cytosol. (S)-Malate hydro-lyase (EC 4.2.1.2), no gene assigned.
- Succinate + Q <-> Fumarate + QH2 in the cytosol. Succinate:ubiquinone oxidoreductase (EC 1.3.5.1), no gene assigned.
- NADPH + H+ + Oxalosuccinate -> NADP + Isocitrate in the cytosol. Isocitrate:NADP+ oxidoreductase (decarboxylating) (EC 1.1.1.42), no gene assigned.